One subsystem of Prokaryote_Universal (emmamglass/reconstructor), a genome-scale metabolic model of an organism or community that the file does not name: 3 reactions.
The model file names no subsystems; reactions are grouped by the subsystem or pathway that their identifiers have in BiGG, VMH, KEGG or MetaCyc, so a group may be only a fragment of its pathway.

1. THIOESTER-RXN, EC 3.1.2.2
   H2O + Saturated-Fatty-Acyl-CoA <=> CoA + H+ + CPD66-39  (cytosol)

2. THIOESTER-RXN, EC 3.1.2.2
   H2O + Saturated-Fatty-Acyl-CoA <=> CoA + H+ + CPD66-39  (cytosol)

3. THIOESTER-RXN, EC 3.1.2.2
   H2O + Saturated-Fatty-Acyl-CoA <=> CoA + H+ + CPD66-39  (cytosol)

Subsystem: acyl-CoA hydrolysis